palmitoleate biosynthesis I (from (5Z)-dodec-5-enoate) in an organism or community that the file does not name
Subsystem of HOT1A3_NCBI_EC_numbers_gapfill_model_SEED_model (wosnat/HOT1A3-model), a genome-scale metabolic model of an organism or community that the file does not name. It holds 6 reactions and 4 genes.
The model file names no subsystems; reactions are grouped by the subsystem or pathway that their identifiers have in BiGG, VMH, KEGG or MetaCyc, so a group may be only a fragment of its pathway.

1. RXN-10654 (rxn21008_c0), EC 2.3.1.41
   2 H+ + Malonyl-acyl-carrierprotein- + Cis-Delta5-dodecenoyl-ACPs -> CO2 + ACP + 3-oxo-cis-D7-tetradecenoyl-ACPs  (cytosol_0)
   Genes: ACZ81_RS12335

2. RXN-10655 (rxn21009_c0), EC 1.1.1.100
   NADPH + 3-oxo-cis-D7-tetradecenoyl-ACPs <-> NADP + H+ + 3-hydroxy-cis-D7-tetraecenoyl-ACPs  (cytosol_0)
   Genes: ACZ81_RS08565

3. RXN-10656 (rxn21010_c0), EC 4.2.1.59
   3-hydroxy-cis-D7-tetraecenoyl-ACPs -> H2O + Trans-D3-cis-D7-tetradecenoyl-ACPs  (cytosol_0)
   Genes: ACZ81_RS10285 or ACZ81_RS04880

4. RXN-10658 (rxn21012_c0), EC 2.3.1.41
   2 H+ + Malonyl-acyl-carrierprotein- + Cis-Delta7-tetradecenoyl-ACPs -> CO2 + ACP + 3-oxo-cis-D9-hexadecenoyl-ACPs  (cytosol_0)
   Genes: ACZ81_RS12335

5. RXN-10659 (rxn21013_c0), EC 1.1.1.100
   NADPH + 3-oxo-cis-D9-hexadecenoyl-ACPs <-> NADP + 3-hydroxy-cis-D9-hexaecenoyl-ACPs  (cytosol_0)
   Genes: ACZ81_RS08565

6. RXN-10660 (rxn21014_c0), EC 4.2.1.59
   3-hydroxy-cis-D9-hexaecenoyl-ACPs -> H2O + O-[S-(2E,9Z-hexadecadienoylpantetheine)-4'-phosphoryl]-L-serine residue  (cytosol_0)
   Genes: ACZ81_RS10285 or ACZ81_RS04880

Genes: ACZ81_RS12335, ACZ81_RS10285, ACZ81_RS04880, ACZ81_RS08565